Biosynthesis of nucleotide sugars - Arabidopsis thaliana (thale cress)
KEGG pathway ath01250
Organism: Arabidopsis thaliana (thale cress) (Eukaryotes > Plants > Eudicots > Mustard family)
Class: Pathway map

## UDP-GlcNAc biosynthesis, eukaryotes, Fru-6P => UDP-GlcNAc (module M00892, complete in this genome)
1. D-Fructose 6-phosphate => D-Glucosamine 6-phosphate. L-Glutamine + D-Fructose 6-phosphate <=> L-Glutamate + D-Glucosamine 6-phosphate (R00768, EC 2.6.1.16). Catalysed by glutamine---fructose-6-phosphate transaminase (isomerizing): GFAT (AT3G24090).
2. D-Glucosamine 6-phosphate => N-Acetyl-D-glucosamine 6-phosphate. Acetyl-CoA + D-Glucosamine 6-phosphate <=> CoA + N-Acetyl-D-glucosamine 6-phosphate (R02058, EC 2.3.1.4). Catalysed by glucosamine-phosphate N-acetyltransferase: GNA1 (AT5G15770).
3. N-Acetyl-D-glucosamine 6-phosphate <=> N-Acetyl-alpha-D-glucosamine 1-phosphate (R08193, EC 5.4.2.3). Catalysed by phosphoacetylglucosamine mutase: DRT101 (AT5G18070).
4. N-Acetyl-alpha-D-glucosamine 1-phosphate => UDP-N-acetyl-alpha-D-glucosamine. UTP + N-Acetyl-alpha-D-glucosamine 1-phosphate <=> Diphosphate + UDP-N-acetyl-alpha-D-glucosamine (R00416, EC 2.7.7.23). Catalysed by UDP-N-acetylglucosamine/UDP-N-acetylgalactosamine diphosphorylase: GlcNAc1pUT1 (AT1G31070), GlcNAc1pUT2 (AT2G35020).

## UDP-Glc biosynthesis, Glc => UDP-Glc (module M00549, complete in this genome)
1. alpha-D-Glucose => alpha-D-Glucose 6-phosphate. ATP + alpha-D-Glucose <=> ADP + alpha-D-Glucose 6-phosphate (R01786, EC 2.7.1.1). Catalysed by hexokinase: HXK3 (AT1G47840), HKL1 (AT1G50460), HXK2 (AT2G19860), ATHXK4 (AT3G20040), HXK1 (AT4G29130), HKL3 (AT4G37840).
2. alpha-D-Glucose 6-phosphate => D-Glucose 1-phosphate. D-Glucose 1-phosphate <=> alpha-D-Glucose 6-phosphate (R00959, EC 5.4.2.2). Catalysed by phosphoglucomutase: PGM3 (AT1G23190), PGM2 (AT1G70730), PGM (AT5G51820).
3. D-Glucose 1-phosphate => UDP-glucose. UTP + D-Glucose 1-phosphate <=> Diphosphate + UDP-glucose (R00289, EC 2.7.7.64, 2.7.7.9). Catalysed by UTP--glucose-1-phosphate uridylyltransferase: UGP1 (AT3G03250), UGP2 (AT5G17310); UDP-sugar pyrophosphorylase: USP (AT5G52560).

## UDP-Xyl/L-Ara biosynthesis, UDP-Glc => UDP-Xyl => UDP-L-Ala (module M00997, complete in this genome)
1. UDP-glucose => UDP-glucuronate. UDP-glucose + H2O + 2 NAD+ <=> UDP-glucuronate + 2 NADH + 2 H+ (R00286, EC 1.1.1.22). Catalysed by UDPglucose 6-dehydrogenase: UGD1 (AT1G26570), AT3G01010, UGD2 (AT3G29360), UGD3 (AT5G15490), UDG4 (AT5G39320).
2. UDP-glucuronate => UDP-D-xylose. UDP-glucuronate <=> UDP-D-xylose + CO2 (R01384, EC 4.1.1.35). Catalysed by UDP-glucuronate decarboxylase: UXS6 (AT2G28760), UXS4 (AT2G47650), UXS5 (AT3G46440), UXS1 (AT3G53520), AUD1 (AT3G62830), UXS3 (AT5G59290); UDP-apiose/xylose synthase: AXS2 (AT1G08200), AXS1 (AT2G27860).
3. UDP-D-xylose <=> UDP-L-arabinose. UDP-L-arabinose <=> UDP-D-xylose (R01473, EC 5.1.3.5). Catalysed by UDP-arabinose 4-epimerase: MUR4 (AT1G30620), MEE25 (AT2G34850), AT4G20460, DUR (AT5G44480).

## UDP-L-Rha biosynthesis, UDP-Glc => UDP-L-Rha (module M01021, complete in this genome)
1. UDP-glucose => UDP-4-dehydro-6-deoxy-D-glucose. UDP-glucose <=> UDP-4-dehydro-6-deoxy-D-glucose + H2O (R00293, EC 4.2.1.76). Catalysed by UDP-glucose 4,6-dehydratase: MUM4 (AT1G53500), RHM1 (AT1G78570), RHM3 (AT3G14790).
2. UDP-4-dehydro-6-deoxy-D-glucose <=> UDP-4-keto-rhamnose (R08704, EC 1.1.1.-, 5.1.3.-). Catalysed by 3,5-epimerase/4-reductase: NRS/ER (AT1G63000).
3. UDP-4-keto-rhamnose => UDP-L-rhamnose. UDP-4-keto-rhamnose + NADPH + H+ <=> UDP-L-rhamnose + NADP+ (R08705, EC 1.1.1.-). Catalysed by 3,5-epimerase/4-reductase: NRS/ER.

## UDP-GlcA biosynthesis, myo-inositol => GlcA => UDP-GlcA (module M00994, complete in this genome)
1. myo-Inositol => D-Glucuronate. myo-Inositol + Oxygen <=> D-Glucuronate + H2O (R01184, EC 1.13.99.1). Catalysed by inositol oxygenase: MIOX1 (AT1G14520), MIOX2 (AT2G19800), MIOX4 (AT4G26260), MIOX5 (AT5G56640).
2. D-Glucuronate => D-Glucuronate 1-phosphate. ATP + D-Glucuronate <=> ADP + D-Glucuronate 1-phosphate (R01476, EC 2.7.1.43). Catalysed by glucuronokinase: GLCAK (AT3G01640), AT5G14470.
3. D-Glucuronate 1-phosphate => UDP-glucuronate. UTP + D-Glucuronate 1-phosphate <=> Diphosphate + UDP-glucuronate (R01381, EC 2.7.7.64). Catalysed by UDP-sugar pyrophosphorylase: USP.

## GDP-Man biosynthesis, Man => GDP-Man (module M01015, complete in this genome)
1. D-Mannose => D-Mannose 6-phosphate. ATP + D-Mannose <=> ADP + D-Mannose 6-phosphate (R01326, EC 2.7.1.1). Catalysed by hexokinase: HXK3, HKL1, HXK2, ATHXK4, HXK1, HKL3.
2. D-Mannose 6-phosphate <=> D-Mannose 1-phosphate (R01818, EC 5.4.2.8). Catalysed by phosphomannomutase: PMM (AT2G45790).
3. D-Mannose 1-phosphate => GDP-mannose. GTP + D-Mannose 1-phosphate <=> Diphosphate + GDP-mannose (R00885, EC 2.7.7.13). Catalysed by mannose-1-phosphate guanylyltransferase: AT1G74910, AT2G04650, CYT1 (AT2G39770), AT3G55590, AT4G30570.

## UDP-L-Ara biosynthesis, L-Ala => UDP-L-Ala (module M00998, complete in this genome)
1. L-Arabinose => beta-L-Arabinose 1-phosphate. ATP + L-Arabinose <=> ADP + beta-L-Arabinose 1-phosphate (R01754, EC 2.7.1.46). Catalysed by L-arabinokinase: AT3G42850, ARA1 (AT4G16130).
2. beta-L-Arabinose 1-phosphate => UDP-L-arabinose. UTP + beta-L-Arabinose 1-phosphate <=> Diphosphate + UDP-L-arabinose (R03077, EC 2.7.7.64). Catalysed by UDP-sugar pyrophosphorylase: USP.

## GDP-L-Fuc biosynthesis, GDP-Man => GDP-L-Fuc (module M01016, complete in this genome)
1. GDP-mannose => GDP-4-dehydro-6-deoxy-D-mannose. GDP-mannose <=> GDP-4-dehydro-6-deoxy-D-mannose + H2O (R00888, EC 4.2.1.47). Catalysed by GDPmannose 4,6-dehydratase: MUR1 (AT3G51160), GMD1 (AT5G66280).
2. GDP-4-dehydro-6-deoxy-D-mannose => GDP-L-fucose. GDP-L-fucose + NADP+ <=> GDP-4-dehydro-6-deoxy-D-mannose + NADPH + H+ (R05692, EC 1.1.1.271). Catalysed by GDP-L-fucose synthase: GER2 (AT1G17890), GER1 (AT1G73250).

## GDP-L-Fuc biosynthesis, L-Fuc => GDP-L-Fuc (module M01001, complete in this genome)
1. L-Fucose => L-Fucose 1-phosphate. ATP + L-Fucose <=> ADP + L-Fucose 1-phosphate (R03161, EC 2.7.1.52). Catalysed by fucokinase / fucose-1-phosphate guanylyltransferase: FKGP (AT1G01220).
2. L-Fucose 1-phosphate => GDP-L-fucose. GTP + L-Fucose 1-phosphate <=> Diphosphate + GDP-L-fucose (R01951, EC 2.7.7.30). Catalysed by fucokinase / fucose-1-phosphate guanylyltransferase: FKGP.

## CMP-KDO biosynthesis, ribulose-5P => CMP-KDO (module M00063, partly present)
1. D-Ribulose 5-phosphate => D-Arabinose 5-phosphate. D-Arabinose 5-phosphate <=> D-Ribulose 5-phosphate (R01530, EC 5.3.1.13). Catalysed by arabinose-5-phosphate isomerase: SETH3 (AT3G54690).
2. D-Arabinose 5-phosphate => 3-Deoxy-D-manno-octulosonate 8-phosphate. 3-Deoxy-D-manno-octulosonate 8-phosphate + Orthophosphate <=> Phosphoenolpyruvate + D-Arabinose 5-phosphate + H2O (R03254, EC 2.5.1.55). Catalysed by 2-dehydro-3-deoxyphosphooctonate aldolase (KDO 8-P synthase): ATKDSA2 (AT1G16340), AtkdsA1 (AT1G79500).
3. 3-Deoxy-D-manno-octulosonate 8-phosphate => 3-Deoxy-D-manno-octulosonate. Reaction R03350. No gene is listed for this step.
4. 3-Deoxy-D-manno-octulosonate => CMP-3-deoxy-D-manno-octulosonate. CTP + 3-Deoxy-D-manno-octulosonate <=> Diphosphate + CMP-3-deoxy-D-manno-octulosonate (R03351, EC 2.7.7.38). Catalysed by 3-deoxy-manno-octulosonate cytidylyltransferase (CMP-KDO synthetase): CKS (AT1G53000).

## Further reactions
  D-Fructose 6-phosphate <=> D-Mannose 6-phosphate. D-Mannose 6-phosphate <=> D-Fructose 6-phosphate (R00772, EC 5.3.1.8). Catalysed by mannose-6-phosphate isomerase: DIN9 (AT1G67070), MEE31 (AT3G02570).
  N-Acetyl-alpha-D-galactosamine 1-phosphate => UDP-N-acetyl-D-galactosamine. UTP + N-Acetyl-alpha-D-galactosamine 1-phosphate <=> Diphosphate + UDP-N-acetyl-D-galactosamine (R10183, EC 2.7.7.83). Catalysed by UDP-N-acetylglucosamine/UDP-N-acetylgalactosamine diphosphorylase: GlcNAc1pUT1, GlcNAc1pUT2.
  N-Acetyl-D-glucosamine => N-Acetyl-D-glucosamine 6-phosphate. ATP + N-Acetyl-D-glucosamine <=> ADP + N-Acetyl-D-glucosamine 6-phosphate (R01201, EC 2.7.1.59). Catalysed by N-acetylglucosamine kinase: AT1G30540.
  alpha-D-Galactose 1-phosphate => UDP-alpha-D-galactose. UDP-glucose + alpha-D-Galactose 1-phosphate <=> D-Glucose 1-phosphate + UDP-alpha-D-galactose (R00955, EC 2.7.7.12). Catalysed by UDPglucose--hexose-1-phosphate uridylyltransferase: AT5G18200.
  UDP-glucuronate <=> UDP-D-galacturonate (R01385, EC 5.1.3.6). Catalysed by UDP-glucuronate 4-epimerase: GAE2 (AT1G02000), GAE4 (AT2G45310), GAE6 (AT3G23820), GAE3 (AT4G00110), GAE5 (AT4G12250), GAE1 (AT4G30440).
  UDP-glucose <=> UDP-alpha-D-galactose (R00291, EC 5.1.3.2). Catalysed by UDP-glucose 4-epimerase: UGE1 (AT1G12780), UGE3 (AT1G63180), RHD1 (AT1G64440), UGE5 (AT4G10960), UGE2 (AT4G23920).
  D-Glucose 1-phosphate => ADP-glucose. ATP + D-Glucose 1-phosphate <=> Diphosphate + ADP-glucose (R00948, EC 2.7.7.27). Catalysed by glucose-1-phosphate adenylyltransferase: APS2 (AT1G05610), APL2 (AT1G27680), APL4 (AT2G21590), APL3 (AT4G39210), APL1 (AT5G19220), ADG1 (AT5G48300).
  GDP-mannose <=> GDP-L-galactose (R00889, EC 5.1.3.18). Catalysed by GDP-D-mannose 3', 5'-epimerase: GME (AT5G28840).
  GDP-mannose <=> GDP-L-gulose (R07672, EC 5.1.3.18). Catalysed by GDP-D-mannose 3', 5'-epimerase: GME.
  alpha-D-Glucose 6-phosphate <=> D-Fructose 6-phosphate (R13199, EC 5.3.1.9). Catalysed by glucose-6-phosphate isomerase: PGI1 (AT4G24620), AT5G42740.
  UDP-glucose => UDP-6-sulfoquinovose. UDP-glucose + Sulfite <=> UDP-6-sulfoquinovose + H2O (R05775, EC 3.13.1.1). Catalysed by UDP-sulfoquinovose synthase: SQD1 (AT4G33030).
  UDP-glucuronate => UDP-apiose. UDP-glucuronate <=> UDP-apiose + CO2 (R01386). Catalysed by UDP-apiose/xylose synthase: AXS2, AXS1.
  UDP-L-arabinose <=> UDP-L-arabinofuranose (R09009, EC 5.4.99.30). Catalysed by reversibly glycosylated polypeptide / UDP-arabinopyranose mutase: RGP1 (AT3G02230), RGP3 (AT3G08900), RGP2 (AT5G15650), RGP5 (AT5G16510), RGP4 (AT5G50750).
  D-Fructose => D-Fructose 6-phosphate. ATP + D-Fructose <=> ADP + D-Fructose 6-phosphate (R00760, EC 2.7.1.1, 2.7.1.4). Catalysed by hexokinase: HXK3, HKL1, HXK2, ATHXK4, HXK1, HKL3; fructokinase: AT1G06020, AT1G06030, AT1G50390, AT1G66430, AT2G31390, AT3G59480, AT4G10260, AT5G51830.
  D-Glucosamine => D-Glucosamine 6-phosphate. ATP + D-Glucosamine <=> ADP + D-Glucosamine 6-phosphate (R01961, EC 2.7.1.1). Catalysed by hexokinase: HXK3, HKL1, HXK2, ATHXK4, HXK1, HKL3.
  D-Galacturonate => 1-Phospho-alpha-D-galacturonate. ATP + D-Galacturonate <=> ADP + 1-Phospho-alpha-D-galacturonate (R01980, EC 2.7.1.44). Catalysed by galacturonokinase: GalAK (AT3G10700).
  N-Acetyl-D-galactosamine => N-Acetyl-alpha-D-galactosamine 1-phosphate. N-Acetyl-D-galactosamine + ATP <=> N-Acetyl-alpha-D-galactosamine 1-phosphate + ADP (R08967, EC 2.7.1.157). Catalysed by N-acetylgalactosamine kinase: GALK (AT3G06580).

## Modules complete in this genome
  UDP-Glc biosynthesis, Glc => UDP-Glc (M00549)
  UDP-GlcNAc biosynthesis, eukaryotes, Fru-6P => UDP-GlcNAc (M00892)
  UDP-L-Ara biosynthesis, L-Ala => UDP-L-Ala (M00998)
  GDP-L-Fuc biosynthesis, GDP-Man => GDP-L-Fuc (M01016)
  UDP-Xyl/L-Ara biosynthesis, UDP-Glc => UDP-Xyl => UDP-L-Ala (M00997)
  UDP-GlcA/GalA biosynthesis, UDP-Glc => UDP-GlcA => UDP-GalA (M00999)
  UDP-L-Rha biosynthesis, UDP-Glc => UDP-L-Rha (M01021)
  UDP-GlcA biosynthesis, myo-inositol => GlcA => UDP-GlcA (M00994)
  UDP-GlcNAc biosynthesis, GlcNAc => UDP-GlcNAc (M01003)
  GDP-Man biosynthesis, Man => GDP-Man (M01015)
  GDP-L-Fuc biosynthesis, L-Fuc => GDP-L-Fuc (M01001)
  GDP-Man biosynthesis, Fru-6P => GDP-Man (M01000)
